Glycine, serine and threonine metabolism in Prevotella pallens
Subsystem of 60133.73 (emmamglass/ProbioticsAndWomensHealth), a genome-scale metabolic model of Prevotella pallens. It holds 18 reactions and 19 genes.
The model file names no subsystems; reactions are grouped by the subsystem or pathway that their identifiers have in BiGG, VMH, KEGG or MetaCyc, so a group may be only a fragment of its pathway.
Identifiers like pci:PCH70_18590 are KEGG genes, often of other species, which seem to stand in for this genome's matching genes.

- Ectoine + H2O <=> (2S)-2-acetamido-4-aminobutanoate in the cytosol. R09800 (EC 3.5.4.44), encoded by pci:PCH70_18590 or htq:FRZ44_08400.
- phosphoserine + H2O => Phosphate + L-Serine in the cytosol. L-O-Phosphoserine phosphohydrolase (EC 3.1.3.3), encoded by pit:PIN17_A1771.
- L-Serine + Tetrahydrofolate <=> H2O + Glycine + 5-10-Methylenetetrahydrofolate in the cytosol. 5,10-Methylenetetrahydrofolate:glycine hydroxymethyltransferase (EC 2.1.2.1), encoded by pit:PIN17_0073.
- Lipoylprotein + Glycine + H+ <=> S-Aminomethyldihydrolipoylprotein + CO2 in the cytosol. Glycine-Cleavage Complex (Lipoylprotein), Mitochondrial (EC 1.4.4.2), encoded by pit:PIN17_A1428 or pit:PIN17_A1429.
- Tetrahydrofolate + S-Aminomethyldihydrolipoylprotein <=> Dihydrolipolprotein + NH3 + 5-10-Methylenetetrahydrofolate in the cytosol. S-Aminomethyldihydrolipoylprotein:(6S)-Tetrahydrofolate Aminomethyltransferase (Ammonia-Forming) (EC 2.1.2.10), encoded by pit:PIN17_A1426.
- NAD + Dihydrolipolprotein <=> NADH + H+ + Lipoylprotein in the cytosol. dihydrolipoylprotein:NAD+ oxidoreductase (EC 1.8.1.4), encoded by pit:PIN17_A1430.
- Acetyl-CoA + Glycine <=> L-2-Amino-acetoacetate + CoA in the cytosol. Acetyl-Coa:Glycine C-Acetyltransferase (EC 2.3.1.29), encoded by pit:PIN17_A0742.
- L-Threonine + NAD <=> NADH + H+ + L-2-Amino-acetoacetate in the cytosol. L-Threonine:NAD+ oxidoreductase (EC 1.1.1.103), encoded by spib:G8759_17270.
- L-Glutamate + Glyoxalate <=> 2-Oxoglutarate + Glycine in the cytosol. Glycine Transaminase (EC 2.6.1.4, 2.6.1.44), encoded by pzh:CX676_03975.
- 2-Oxoglutarate + phosphoserine <=> L-Glutamate + 3-Phosphonooxypyruvate in the cytosol. 3Php Transaminase (EC 2.6.1.52), encoded by pmz:HMPREF0659_A6813.
- NAD + 3-Phosphoglycerate <=> 3-Phosphonooxypyruvate + NADH + H+ in the cytosol. Phosphoglycerate Dehydrogenase (EC 1.1.1.95), encoded by pit:PIN17_A1251.
- Glyoxalate + L-Serine <=> Glycine + Hydroxypyruvate in the cytosol. Serine--Glyoxylate Aminotransferase (EC 2.6.1.45), encoded by pzh:CX676_03975.
- Glycerate + NAD <=> Hydroxypyruvate + NADH + H+ in the cytosol. D-Glycerate Dehydrogenase (EC 1.1.1.26, 1.1.1.29, 1.1.1.81), encoded by pit:PIN17_A1380.
- Pyruvate + L-Serine <=> L-Alanine + Hydroxypyruvate in the cytosol. Serine--Pyruvate Aminotransferase (EC 2.6.1.51), encoded by pzh:CX676_03975.
- L-Serine + CDP-diacylglycerol <=> CMP + H+ + ps_BS in the cytosol. Cdp-Diacylglycerol:L-Serine 3-Phosphatidyltransferase (EC 2.7.8.8), encoded by pit:PIN17_A1939.
- L-Serine => NH3 + Pyruvate in the cytosol. L-Serine Ammonia-Lyase (EC 4.2.1.13, 4.3.1.17, 4.3.1.19), encoded by pit:PIN17_0351.
- ATP + L-Aspartate <=> ADP + 4-Phospho-L-aspartate in the cytosol. Aspartate Kinase (EC 2.7.2.4), encoded by pit:PIN17_A1497.
- 4-Phospho-L-aspartate + NADPH + H+ <=> L-Aspartate4-semialdehyde + NADP + Phosphate in the cytosol. Aspartate-Semialdehyde Dehydrogenase (EC 1.2.1.11), encoded by kci:CKCE_0405 or pit:PIN17_A2024.

Genes: kci:CKCE_0405, pit:PIN17_A2024, pci:PCH70_18590, htq:FRZ44_08400, pit:PIN17_A1428, pit:PIN17_A1429, pit:PIN17_A0742, pit:PIN17_A1771, pit:PIN17_A1380, pit:PIN17_A1426, pit:PIN17_0073, pit:PIN17_A1251, pmz:HMPREF0659_A6813, spib:G8759_17270, pit:PIN17_A1939, pit:PIN17_A1497, pit:PIN17_0351, pzh:CX676_03975, pit:PIN17_A1430